# Butanoate metabolism - Mycobacterium tuberculosis BT2
KEGG pathway mtuu00650
Organism: Mycobacterium tuberculosis BT2 (Prokaryotes > Bacteria > Actinomycetota > Mycobacterium)
Derived from the reference map by orthology, which does not show that the pathway is active here.
Class: Metabolism > Carbohydrate metabolism

[GABA (gamma-Aminobutyrate) shunt (module M00027, complete in this genome)]
1) L-Glutamate => 4-Aminobutanoate. L-Glutamate <=> 4-Aminobutanoate + CO2 (R00261, EC 4.1.1.15). Catalysed by glutamate decarboxylase: gadB (HKBT2_3643).
2) 4-Aminobutanoate <=> Succinate semialdehyde. 4-Aminobutanoate + 2-Oxoglutarate <=> Succinate semialdehyde + L-Glutamate (R01648, EC 2.6.1.19). Catalysed by 4-aminobutyrate aminotransferase / (S)-3-amino-2-methylpropionate transaminase / 5-aminovalerate transaminase: gabT (HKBT2_2734).
3) Succinate semialdehyde => Succinate. Succinate semialdehyde + NAD+ + H2O <=> Succinate + NADH + H+ (R00713, EC 1.2.1.16). Catalysed by succinate-semialdehyde dehydrogenase / glutarate-semialdehyde dehydrogenase: gabD1 (HKBT2_0250), gabD2 (HKBT2_1833). Alternatively: Succinate semialdehyde + NADP+ + H2O <=> Succinate + NADPH + H+ (R00714, EC 1.2.1.16, 1.2.1.79). Catalysed by succinate-semialdehyde dehydrogenase / glutarate-semialdehyde dehydrogenase: gabD1, gabD2.

[Further reactions]
  Acetyl-CoA <=> Acetoacetyl-CoA. 2 Acetyl-CoA <=> CoA + Acetoacetyl-CoA (R00238, EC 2.3.1.16, 2.3.1.9). Catalysed by acetyl-CoA C-acetyltransferase: fadA2 (HKBT2_0260), fadA3 (HKBT2_1140), ltp3 (HKBT2_3733), HKBT2_0963, fadA4 (HKBT2_1413), HKBT2_1964, fadA5 (HKBT2_3756), fadA6 (HKBT2_3766), fadA (HKBT2_0903).
  Acetoacetate <=> Acetoacetyl-CoA. Succinyl-CoA + Acetoacetate <=> Succinate + Acetoacetyl-CoA (R00410, EC 2.8.3.5). Catalysed by 3-oxoacid CoA-transferase subunit A: scoA (HKBT2_2647); 3-oxoacid CoA-transferase subunit B: scoB (HKBT2_2646).
  Succinate <=> Fumarate. Quinone + Succinate <=> Hydroquinone + Fumarate (R02164, EC 1.3.5.1). Catalysed by succinate dehydrogenase flavoprotein subunit: HKBT2_0265, sdhA (HKBT2_3505); succinate dehydrogenase iron-sulfur subunit: HKBT2_0264, sdhB (HKBT2_3506); succinate dehydrogenase cytochrome b subunit: sdhC (HKBT2_3503); succinate dehydrogenase membrane anchor subunit: sdhD (HKBT2_3504); succinate dehydrogenase flavoprotein subunit: frdA (HKBT2_1662); succinate dehydrogenase iron-sulfur subunit: frdB (HKBT2_1663); succinate dehydrogenase subunit C: frdC (HKBT2_1664); succinate dehydrogenase subunit D: frdD (HKBT2_1665).
  Pyruvate => (S)-2-Acetolactate. (S)-2-Acetolactate + CO2 <=> 2 Pyruvate (R00226, EC 2.2.1.6). Catalysed by acetolactate synthase I/II/III large subunit: ilvX (HKBT2_3719), ilvB2 (HKBT2_3681), ilvB1 (HKBT2_3160); acetolactate synthase I/III small subunit: ilvN (HKBT2_3159).
  Pyruvate => Acetyl-CoA. 2 Reduced ferredoxin + Acetyl-CoA + CO2 + 2 H+ <=> 2 Oxidized ferredoxin + Pyruvate + CoA (R01196, EC 1.2.7.11). Catalysed by 2-oxoglutarate/2-oxoacid ferredoxin oxidoreductase subunit alpha: HKBT2_2596; 2-oxoglutarate/2-oxoacid ferredoxin oxidoreductase subunit beta: HKBT2_2595.
  Butanal => Butanoyl-CoA. Butanal + CoA + NAD+ <=> Butanoyl-CoA + NADH + H+ (R01172, EC 1.2.1.10). Catalysed by acetaldehyde dehydrogenase: HKBT2_3745.
  Crotonoyl-CoA <=> (S)-3-Hydroxybutanoyl-CoA. (S)-3-Hydroxybutanoyl-CoA <=> Crotonoyl-CoA + H2O (R03026, EC 4.2.1.17). Catalysed by enoyl-CoA hydratase: echA8 (HKBT2_1136), echA14 (HKBT2_2627), echA12 (HKBT2_1575), echA17 (HKBT2_3199); 3-hydroxyacyl-CoA dehydrogenase / enoyl-CoA hydratase / 3-hydroxybutyryl-CoA epimerase: fadB (HKBT2_0904).
  (S)-3-Hydroxybutanoyl-CoA <=> Acetoacetyl-CoA. (S)-3-Hydroxybutanoyl-CoA + NAD+ <=> Acetoacetyl-CoA + NADH + H+ (R01975, EC 1.1.1.35). Catalysed by 3-hydroxyacyl-CoA dehydrogenase / enoyl-CoA hydratase / 3-hydroxybutyryl-CoA epimerase: fadB.
  (S)-3-Hydroxybutanoyl-CoA <=> Acetoacetyl-CoA. (S)-3-Hydroxybutanoyl-CoA + NADP+ <=> Acetoacetyl-CoA + NADPH + H+ (R01976, EC 1.1.1.157). Catalysed by 3-hydroxybutyryl-CoA dehydrogenase: HKBT2_0486, fadB3 (HKBT2_1815).
  (S)-3-Hydroxybutanoyl-CoA <=> (R)-3-Hydroxybutanoyl-CoA (R03276, EC 5.1.2.3). Catalysed by 3-hydroxyacyl-CoA dehydrogenase / enoyl-CoA hydratase / 3-hydroxybutyryl-CoA epimerase: fadB.

[Compounds on the reference map, across all species]
Pyruvate; Acetyl-CoA; L-Glutamate; 2-Oxoglutarate; Succinate; Succinyl-CoA; Fumarate; Methanol; Butanoyl-CoA; Acetoacetate; Acetone; Succinate semialdehyde; Butanoic acid; Acetoacetyl-CoA; 4-Aminobutanoate; (S)-3-Hydroxy-3-methylglutaryl-CoA; (R)-Malate; Diacetyl; (R)-Acetoin; Crotonoyl-CoA; 4-Hydroxybutanoic acid; (R)-3-Hydroxybutanoate; (S)-3-Hydroxybutanoyl-CoA; Maleic acid; Butanal; (S)-Acetoin; Propan-2-ol; Vinylacetyl-CoA; Glutaconyl-1-CoA; Butanoylphosphate; 2-Hydroxyglutarate; (R,R)-Butane-2,3-diol; (S,S)-Butane-2,3-diol; 2-Hydroxyglutaryl-CoA; (R)-3-Hydroxybutanoyl-CoA; (R)-3-((R)-3-Hydroxybutanoyloxy)butanoate; (S)-2-Acetolactate; 1-Butanol; Poly-beta-hydroxybutyrate; 3-Butynoate; 3-Butyn-1-al; 3-Butyn-1-ol; 4-Hydroxybutyryl-CoA; Methyl acetate; meso-2,3-Butanediol; Propane; Butane

[Modules complete in this genome]
  GABA (gamma-Aminobutyrate) shunt (M00027)

[Related pathways]
  Glycolysis / Gluconeogenesis; Citrate cycle (TCA cycle); Alanine, aspartate and glutamate metabolism; Arginine and proline metabolism; Pyruvate metabolism; Vitamin B6 metabolism
